Glycine, serine and threonine metabolism in an organism or community that the file does not name
Subsystem of iCTH775 (maranasgroup/iCTH669), a genome-scale metabolic model of an organism or community that the file does not name. It holds 4 reactions and 7 genes.
The model file names no subsystems; reactions are grouped by the subsystem or pathway that their identifiers have in BiGG, VMH, KEGG or MetaCyc, so a group may be only a fragment of its pathway.

1. Phosphoserine phosphatase, EC 3.1.3.3
   H2O_c + phosphoserine_c -> Phosphate_c + L Serine c  (cytosol)
   Genes: GenBank_protein_serine_threonine_phosphatase or GenBank_response_regulator_receiver_protein or GenBank_Phosphoglycerate_mutase or GenBank_putative_PAS/PAC_sensor_protein
   KEGG R00582

2. ATP:(R)-glycerate 3-phosphotransferase, EC 2.7.1.31
   ATP_c + Glycerate_c -> 3 Phosphoglycerate c + ADP_c + H plus c  (cytosol)
   Genes: CLO1313_RS11965_CDS_1 [CLO1313_RS11965]
   Rhea 23516, 23517, 23518, 23519; KEGG R01514; MetaNetX MNXR2756

3. Phosphoglycerate dehydrogenase, EC 1.1.1.95
   3 Phosphoglycerate c + NAD_c -> 3 Phosphonooxypyruvate c + H plus c + NADH_c  (cytosol)
   Genes: CLO1313_RS02985_CDS_1 [CLO1313_RS02985]
   Rhea 12641, 12642, 12643, 12644; KEGG R01513; MetaNetX MNXR4184

4. Phosphoserine aminotransferase, EC 2.6.1.52
   2 Oxoglutarate c + phosphoserine_c <-> 3 Phosphonooxypyruvate c + L Glutamate c  (cytosol)
   Genes: Cthe_0295
   Rhea 14329, 14330, 14331, 14332; KEGG R04173; MetaNetX MNXR32268